A KEGG organism pathway
Organism: Spodoptera litura (tobacco cutworm) (Eukaryotes > Animals > Insects > Lepidoptera)
Derived from the reference map by orthology, which does not show that the pathway is active here.

Reaction sequence 1:
Step 1: Glycerone phosphate <=> D-Glyceraldehyde 3-phosphate. D-Glyceraldehyde 3-phosphate <=> Glycerone phosphate (R01015, EC 5.3.1.1). Catalysed by triosephosphate isomerase (TIM): Tpi (111360804).
Step 2: D-Glyceraldehyde 3-phosphate <=> 3-Phospho-D-glyceroyl phosphate. D-Glyceraldehyde 3-phosphate + Orthophosphate + NAD+ <=> 3-Phospho-D-glyceroyl phosphate + NADH + H+ (R01061, EC 1.2.1.12). Catalysed by glyceraldehyde 3-phosphate dehydrogenase (phosphorylating): 111353761.
Step 3: 3-Phospho-D-glyceroyl phosphate <=> 3-Phospho-D-glycerate. ATP + 3-Phospho-D-glycerate <=> ADP + 3-Phospho-D-glyceroyl phosphate (R01512, EC 2.7.2.3). Catalysed by phosphoglycerate kinase: Pgk (111356188).
Step 4: 3-Phospho-D-glycerate <=> 2-Phospho-D-glycerate. 2-Phospho-D-glycerate <=> 3-Phospho-D-glycerate (R01518, EC 5.4.2.11). Catalysed by 2,3-bisphosphoglycerate-dependent phosphoglycerate mutase: Pglym (111359970).
Step 5: 2-Phospho-D-glycerate <=> Phosphoenolpyruvate. 2-Phospho-D-glycerate <=> Phosphoenolpyruvate + H2O (R00658, EC 4.2.1.11). Catalysed by enolase 1/2/3: Eno (111347932), 111361046.
Step 6: Phosphoenolpyruvate => Pyruvate. ATP + Pyruvate <=> ADP + Phosphoenolpyruvate (R00200, EC 2.7.1.40). Catalysed by pyruvate kinase: LOC111355527 (111355527), LOC111355743 (111355743), LOC111355785 (111355785), LOC111361775 (111361775).

Reaction sequence 2:
Step 1: D-Fructose 6-phosphate + D-Glyceraldehyde 3-phosphate <=> D-Erythrose 4-phosphate + D-Xylulose 5-phosphate (R01067, EC 2.2.1.1). Catalysed by transketolase: 111349090.
Step 2: D-Erythrose 4-phosphate + D-Fructose 6-phosphate <=> Sedoheptulose 7-phosphate + D-Glyceraldehyde 3-phosphate. Sedoheptulose 7-phosphate + D-Glyceraldehyde 3-phosphate <=> D-Erythrose 4-phosphate + D-Fructose 6-phosphate (R08575, EC 2.2.1.2). Catalysed by transaldolase: Taldo (111358528).
Step 3: Sedoheptulose 7-phosphate + D-Glyceraldehyde 3-phosphate <=> D-Ribose 5-phosphate + D-Xylulose 5-phosphate (R01641, EC 2.2.1.1). Catalysed by transketolase: 111349090.
Step 4: D-Xylulose 5-phosphate <=> D-Ribulose 5-phosphate. D-Ribulose 5-phosphate <=> D-Xylulose 5-phosphate (R01529, EC 5.1.3.1). Catalysed by ribulose-phosphate 3-epimerase: Rpe (111355427).
Step 5: D-Ribulose 5-phosphate <=> D-Ribose 5-phosphate. D-Ribose 5-phosphate <=> D-Ribulose 5-phosphate (R01056, EC 5.3.1.6). Catalysed by ribose 5-phosphate isomerase A: Rpi (111358684).

Reaction sequence 3:
Step 1: Oxaloacetate + Acetyl-CoA => Citrate. Citrate + CoA <=> Acetyl-CoA + H2O + Oxaloacetate (R00351, EC 2.3.3.1). Catalysed by citrate synthase: kdn (111360629).
Step 2: Citrate => Isocitrate. Citrate <=> cis-Aconitate + H2O (R01325, EC 4.2.1.3). Catalysed by aconitate hydratase: 111359154, mAcon1 (111359296). Then: Isocitrate <=> cis-Aconitate + H2O (R01900, EC 4.2.1.3). Catalysed by aconitate hydratase: 111359154, mAcon1. Alternatively: Citrate <=> Isocitrate (R01324, EC 4.2.1.3). Catalysed by aconitate hydratase: 111359154, mAcon1.
Step 3: Isocitrate => 2-Oxoglutarate. Isocitrate + NADP+ <=> Oxalosuccinate + NADPH + H+ (R01899, EC 1.1.1.42). Catalysed by isocitrate dehydrogenase: Idh (111351550), 111353386. Then: Oxalosuccinate <=> 2-Oxoglutarate + CO2 (R00268, EC 1.1.1.42). Catalysed by isocitrate dehydrogenase: Idh, 111353386. Alternatively: Isocitrate + NADP+ <=> 2-Oxoglutarate + CO2 + NADPH + H+ (R00267, EC 1.1.1.42). Catalysed by isocitrate dehydrogenase: Idh, 111353386. Alternatively: Isocitrate + NAD+ <=> 2-Oxoglutarate + CO2 + NADH + H+ (R00709, EC 1.1.1.41). Catalysed by isocitrate dehydrogenase (NAD+): Idh3g (111354741), Idh3a (111354947), Idh3b (111357097).

Reaction sequence 4:
Step 1: 3-Phospho-D-glycerate <=> 3-Phosphonooxypyruvate. 3-Phospho-D-glycerate + NAD+ <=> 3-Phosphonooxypyruvate + NADH + H+ (R01513, EC 1.1.1.95). Catalysed by D-3-phosphoglycerate dehydrogenase / 2-oxoglutarate reductase: 111360619.
Step 2: 3-Phosphonooxypyruvate <=> O-Phospho-L-serine. O-Phospho-L-serine + 2-Oxoglutarate <=> 3-Phosphonooxypyruvate + L-Glutamate (R04173, EC 2.6.1.52). Catalysed by phosphoserine aminotransferase: Psat1 (111355612).
Step 3: O-Phospho-L-serine => L-Serine. O-Phospho-L-serine + H2O <=> L-Serine + Orthophosphate (R00582, EC 3.1.3.3). Catalysed by phosphoserine phosphatase: aay (111364936).

Reaction sequence 5:
Step 1: L-Glutamate => L-Glutamyl 5-phosphate. ATP + L-Glutamate <=> ADP + L-Glutamyl 5-phosphate (R00239, EC 2.7.2.11). Catalysed by delta-1-pyrroline-5-carboxylate synthetase: P5CS (111357525).
Step 2: L-Glutamyl 5-phosphate => L-Glutamate 5-semialdehyde. L-Glutamate 5-semialdehyde + Orthophosphate + NADP+ <=> L-Glutamyl 5-phosphate + NADPH + H+ (R03313, EC 1.2.1.41). Catalysed by delta-1-pyrroline-5-carboxylate synthetase: P5CS.
Step 3: L-Glutamate 5-semialdehyde => (S)-1-Pyrroline-5-carboxylate. L-Glutamate 5-semialdehyde <=> (S)-1-Pyrroline-5-carboxylate + H2O (R03314). Non-enzymatic.
Step 4: (S)-1-Pyrroline-5-carboxylate => L-Proline. L-Proline + NADP+ <=> (S)-1-Pyrroline-5-carboxylate + NADPH + H+ (R01251, EC 1.5.1.2). Catalysed by pyrroline-5-carboxylate reductase: P5cr (111362449), 111364473.

Reaction sequence 6:
Step 1: Carbamoyl phosphate + L-Ornithine => L-Citrulline. Carbamoyl phosphate + L-Ornithine <=> Orthophosphate + L-Citrulline (R01398, EC 2.1.3.3). Catalysed by ornithine carbamoyltransferase: 111357339.
Step 2: L-Citrulline + L-Aspartate => N-(L-Arginino)succinate. ATP + L-Citrulline + L-Aspartate <=> AMP + Diphosphate + N-(L-Arginino)succinate (R01954, EC 6.3.4.5). Catalysed by argininosuccinate synthase: Ass (111358265).
Step 3: N-(L-Arginino)succinate => L-Arginine + Fumarate. N-(L-Arginino)succinate <=> Fumarate + L-Arginine (R01086, EC 4.3.2.1). Catalysed by argininosuccinate lyase: Argl (111351826).

Reaction sequence 7:
Step 1: L-Serine + L-Homocysteine => L-Cystathionine. L-Serine + L-Homocysteine <=> L-Cystathionine + H2O (R01290, EC 4.2.1.22). Catalysed by cystathionine beta-synthase: LOC111350439 (111350439), LOC111350571 (111350571).
Step 2: L-Cystathionine => L-Cysteine. L-Cystathionine + H2O <=> L-Cysteine + Ammonia + 2-Oxobutanoate (R01001, EC 4.4.1.1). Catalysed by cystathionine gamma-lyase: Cth (111352844), 111353308, 111353483.

Further reactions:
- 3-Methyl-2-oxobutanoic acid <=> L-Valine. L-Valine + 2-Oxoglutarate <=> 3-Methyl-2-oxobutanoic acid + L-Glutamate (R01214, EC 2.6.1.42). Catalysed by branched-chain amino acid aminotransferase: Bcat (111358288).
- (S)-3-Methyl-2-oxopentanoic acid <=> L-Isoleucine. L-Isoleucine + 2-Oxoglutarate <=> (S)-3-Methyl-2-oxopentanoic acid + L-Glutamate (R02199, EC 2.6.1.42). Catalysed by branched-chain amino acid aminotransferase: Bcat.
- L-Threonine => 2-Oxobutanoate. L-Threonine <=> 2-Oxobutanoate + Ammonia (R00996, EC 4.3.1.19). Catalysed by threonine dehydratase: LOC111350432 (111350432), LOC111350441 (111350441), LOC111350463 (111350463), LOC111350468 (111350468), LOC111350497 (111350497), LOC111350530 (111350530).
- L-Methionine => S-Adenosyl-L-methionine. Orthophosphate + Diphosphate + S-Adenosyl-L-methionine <=> ATP + L-Methionine + H2O (R00177, EC 2.5.1.6). Catalysed by S-adenosylmethionine synthetase: Sam-S (111355404).
- N-Acetylornithine => L-Ornithine. N-Acetylornithine + H2O <=> Acetate + L-Ornithine (R00669, EC 3.5.1.14). Catalysed by aminoacylase: 111348059, 111348062, 111348257, 111348608, 111349579, 111357777.
- L-Arginine => L-Ornithine + Urea. L-Arginine + H2O <=> L-Ornithine + Urea (R00551, EC 3.5.3.1). Catalysed by arginase: arg (111352190).
- D-Fructose 6-phosphate <=> D-Fructose 1,6-bisphosphate. ATP + D-Fructose 6-phosphate <=> ADP + D-Fructose 1,6-bisphosphate (R00756, EC 2.7.1.11). Catalysed by 6-phosphofructokinase 1: Pfk (111353109).
- D-Fructose 1,6-bisphosphate <=> D-Glyceraldehyde 3-phosphate. D-Fructose 1,6-bisphosphate <=> Glycerone phosphate + D-Glyceraldehyde 3-phosphate (R01068, EC 4.1.2.13). Catalysed by fructose-bisphosphate aldolase, class I: 111360439, 111360440.
- Phenylpyruvate => L-Phenylalanine. L-Phenylalanine + 2-Oxoglutarate <=> Phenylpyruvate + L-Glutamate (R00694, EC 2.6.1.1). Catalysed by aspartate aminotransferase, cytoplasmic: Got1 (111357748); aspartate aminotransferase, mitochondrial: Got2 (111352676).
- 3-(4-Hydroxyphenyl)pyruvate => L-Tyrosine. L-Tyrosine + 2-Oxoglutarate <=> 3-(4-Hydroxyphenyl)pyruvate + L-Glutamate (R00734, EC 2.6.1.1). Catalysed by aspartate aminotransferase, cytoplasmic: Got1; aspartate aminotransferase, mitochondrial: Got2.
- O-Acetyl-L-serine + Hydrogen sulfide => L-Cysteine. O-Acetyl-L-serine + Hydrogen sulfide <=> L-Cysteine + Acetate (R00897, EC 2.5.1.47). Catalysed by cysteine synthase: 111359118, 111359198.
- D-Ribose 5-phosphate => 5-Phospho-alpha-D-ribose 1-diphosphate. ATP + D-Ribose 5-phosphate <=> AMP + 5-Phospho-alpha-D-ribose 1-diphosphate (R01049, EC 2.7.6.1). Catalysed by ribose-phosphate pyrophosphokinase: Prps (111354981), 111355225.
- Pyruvate => Oxaloacetate. ATP + Pyruvate + HCO3- <=> ADP + Orthophosphate + Oxaloacetate (R00344, EC 6.4.1.1). Catalysed by pyruvate carboxylase: PCB (111362068).
- L-Aspartate <=> Oxaloacetate. L-Aspartate + 2-Oxoglutarate <=> Oxaloacetate + L-Glutamate (R00355, EC 2.6.1.1). Catalysed by aspartate aminotransferase, cytoplasmic: Got1; aspartate aminotransferase, mitochondrial: Got2.
- L-Aspartate => L-Asparagine. ATP + L-Aspartate + L-Glutamine + H2O <=> AMP + Diphosphate + L-Asparagine + L-Glutamate (R00578, EC 6.3.5.4). Catalysed by asparagine synthase (glutamine-hydrolysing): AsnS (111361994).
- L-Glutamate => L-Glutamine. ATP + L-Glutamate + Ammonia <=> ADP + Orthophosphate + L-Glutamine (R00253, EC 6.3.1.2). Catalysed by glutamine synthetase: 111349750, 111351679, 111351680, 111360645, 111360907.
- L-Threonine <=> Glycine. L-Threonine <=> Glycine + Acetaldehyde (R00751, EC 4.1.2.48). Catalysed by threonine aldolase: 111359406, 111359407.
- Glycine <=> L-Serine. 5,10-Methylenetetrahydrofolate + Glycine + H2O <=> Tetrahydrofolate + L-Serine (R00945, EC 2.1.2.1). Catalysed by glycine hydroxymethyltransferase: Shmt (111359586).
- L-Serine => Pyruvate. L-Serine <=> Pyruvate + Ammonia (R00220, EC 4.3.1.19). Catalysed by threonine dehydratase: LOC111350432, LOC111350441, LOC111350463, LOC111350468, LOC111350497, LOC111350530.
- 2-Oxoglutarate <=> L-Glutamate. L-Alanine + 2-Oxoglutarate <=> Pyruvate + L-Glutamate (R00258, EC 2.6.1.2). Catalysed by alanine transaminase: 111359157, 111362510, 111362511.
- (S)-1-Pyrroline-5-carboxylate => L-Proline. L-Proline + NAD+ <=> (S)-1-Pyrroline-5-carboxylate + NADH + H+ (R01248, EC 1.5.1.2). Catalysed by pyrroline-5-carboxylate reductase: P5cr, 111364473.
- O-Phospho-L-serine => L-Cysteine. O-Phospho-L-serine + Hydrogen sulfide <=> L-Cysteine + Orthophosphate (R07274, EC 2.5.1.47). Catalysed by cysteine synthase: 111359118, 111359198.
- L-Phenylalanine => L-Tyrosine. Tetrahydrobiopterin + L-Phenylalanine + Oxygen <=> Dihydrobiopterin + L-Tyrosine + H2O (R01795, EC 1.14.16.1). Catalysed by phenylalanine-4-hydroxylase: PAH (111360757).
- L-Leucine <=> 4-Methyl-2-oxopentanoate. L-Leucine + 2-Oxoglutarate <=> 4-Methyl-2-oxopentanoate + L-Glutamate (R01090, EC 2.6.1.42). Catalysed by branched-chain amino acid aminotransferase: Bcat.

Other genes on the map:
- 111349578: putative glutamate synthase [NADPH] [K00264; EC 1.4.1.14]

This pathway is Biosynthesis of amino acids - Spodoptera litura (tobacco cutworm).
KEGG pathway sliu01230
Class: Pathway map

Modules complete in this genome:
- Serine biosynthesis, glycerate-3P => serine (M00020)
- Cysteine biosynthesis, homocysteine + serine => cysteine (M00338)
- Citrate cycle, first carbon oxidation, oxaloacetate => 2-oxoglutarate (M00010)
- Glycolysis, core module involving three-carbon compounds (M00002)
- PRPP biosynthesis, ribose-5P => PRPP (M00005)
- Pentose phosphate pathway, non-oxidative phase, fructose-6P => ribose-5P (M00007)
- Proline biosynthesis, glutamate => proline (M00015)
- Arginine biosynthesis, ornithine => arginine (M00844)
